Organism: Mus musculus
Category: Metabolic
Propagated by homology from PW022301

Description
A triglyceride (TG, triacylglycerol, TAG, or triacylglyceride) is an ester derived from glycerol and three fatty acids. Triglycerides are the main constituents of body fat in humans and other animals, as well as vegetable fat. They are also present in the blood to enable the bidirectional transference of adipose fat and blood glucose from the liver, and are a major component of human skin oils. (Wikipedia) De novo biosynthesis of triglycerides is also known as the phosphatidic acid pathway, and it is mainly associated with the liver and adipose tissue. All membrane-localized enzymes are coloured dark green in the image. First, dihydroxyacetone phosphate (or glycerone phosphate) from glycolysis is used by the cytosolic enzyme glycerol-3-phosphate dehydrogenase [NAD(+)] to synthesize sn-glycerol 3-phosphate. Second, the mitochondrial outer membrane enzyme glycerol-3-phosphate acyltransferase esterifies an acyl-group to the sn-1 position of sn-glycerol 3-phosphate to form 1-acyl-sn-glycerol 3-phosphate (lysophosphatidic acid or LPA). The next three steps are localized to the endoplasmic reticulum membrane. The enzyme 1-acyl-sn-glycerol-3-phosphate acyltransferase converts LPA into phosphatidic acid (1,2-diacyl-sn-glycerol 3-phosphate) by esterifying an acyl-group to the sn-2 position of the glycerol backbone. Next, magnesium-dependent phosphatidate phosphatase catalyzes the conversion of phosphatidic acid into diacylglycerol. Last, the enzyme diacylglycerol O-acyltransferase synthesizes triacylglycerol from diacylglycerol and a fatty acyl-CoA.

Reactions among these elements
1. Dihydroxyacetone phosphate + NADH => Glycerol 3-phosphate + NAD; enzyme: Glycerol-3-phosphate dehydrogenase [NAD(+)], cytoplasmic (Gpd1)
2. Palmitoleyl-CoA + Glycerol 3-phosphate => Coenzyme A + LysoPA(16:1(9Z)/0:0); enzyme: Glycerol-3-phosphate acyltransferase (Gpam), glycerol-3-phosphate acyltransferase
3. LysoPA(16:1(9Z)/0:0) + Nervonoyl-CoA => Coenzyme A + PA(16:1(9Z)/24:1(15Z)); enzyme: 1-Acyl-sn-glycerol-3-phosphate acyltransferase (Agpat2)
4. PA(16:1(9Z)/24:1(15Z)) + Water => DG(16:1(9Z)/24:1(15Z)/0:0) + Phosphate; enzyme: Phosphatidate phosphatase (Lpin1)
5. DG(16:1(9Z)/24:1(15Z)/0:0) + Meadoyl-CoA => TG(16:1(9Z)/24:1(15Z)/20:3(5Z,8Z,11Z)) + Coenzyme A; enzyme: Diacylglycerol O-acyltransferase

Proteins
Glycerol-3-phosphate dehydrogenase [NAD(+)], cytoplasmic (Gpd1, P13707); Glycerol-3-phosphate dehydrogenase [NAD(+)], cytoplasmic (Gpd1, Q5DTS5); Glycerol-3-phosphate acyltransferase; 1-acyl-sn-glycerol-3-phosphate acyltransferase

Genes in the diagram
Gpam, Agpat1, Lpin1, Dgat1

Metabolites
Coenzyme A; DG(16:1(9Z)/24:1(15Z)/0:0); Dihydroxyacetone phosphate; Glycerol 3-phosphate; Hydrogen Ion; LysoPA(16:1(9Z)/0:0); Meadoyl-CoA; NAD; NADH; Nervonoyl-CoA; PA(16:1(9Z)/24:1(15Z)); Palmitoleyl-CoA; Phosphate; TG(16:1(9Z)/24:1(15Z)/20:3(5Z,8Z,11Z)); Water

Pathway: De Novo Triacylglycerol Biosynthesis TG(16:1(9Z)/24:1(15Z)/20:3(5Z,8Z,11Z)) (PW137058)